596315.3 (emmamglass/ProbioticsAndWomensHealth): Thiamine metabolism
Organism: Peptostreptococcus stomatis DSM 17678
8 reactions and 10 genes.
The model file names no subsystems; reactions are grouped by the subsystem or pathway that their identifiers have in BiGG, VMH, KEGG or MetaCyc, so a group may be only a fragment of its pathway.
Gene identifiers with a prefix, such as rhj:HZY79_14525, appear to be sequence matches in KEGG and can belong to other species.

reaction | equation | compartment | EC | gene rule | PMID
Hydroxyethylthiazole Kinase | 4-Methyl-5--2-hydroxyethyl-thiazole + ATP <-> ADP + H+ + 4-Methyl-5--2-phosphoethyl-thiazole | cytosol | 2.7.1.50 | rhj:HZY79_14525 or osi:DLJ48_06985 | -
Tmp-Ppase | 4-Methyl-5--2-phosphoethyl-thiazole + 4-Amino-2-methyl-5-diphosphomethylpyrimidine + H+ <-> Thiamine phosphate + PPi | cytosol | 2.5.1.3 | pbk:Back11_63430 or fnu:FN1752 | -
Rxnqt-4191.D | H2O + Thiamine phosphate -> Phosphate + H+ + Thiamin | cytosol | 3.1.3.-, 3.1.3.100, 3.1.3.2 | phx:KGNDJEFE_00880 or psuu:Psuf_007680 | -
Thiamine Pyrophosphokinase | Thiamin + ATP <-> TPP + AMP + H+ | cytosol | 2.7.6.2 | cmar:IMCC12053_2499 or roc:HF520_09725 | -
Thiamin Diphosphate Phosphohydrolase | H2O + TPP <-> Phosphate + H+ + Thiamine phosphate | cytosol | 3.6.1.15 | phx:KGNDJEFE_00880 or psuu:Psuf_007680 | -
Hydroxymethylpyrimidine Kinase (Phosphorylating) | Toxopyrimidine + ATP <-> ADP + H+ + 4-Amino-5-phosphomethyl-2-methylpyrimidine | cytosol | 2.7.1.49 | cst:CLOST_2010 | -
Hydroxymethylpyrimidine Phosphokinase | 4-Amino-5-phosphomethyl-2-methylpyrimidine + ATP <-> ADP + 4-Amino-2-methyl-5-diphosphomethylpyrimidine | cytosol | 2.7.4.7 | cst:CLOST_2010 | -
1-Deoxy-D-Xylulose-5-Phosphate Synthase | Pyruvate + H+ + Glyceraldehyde3-phosphate -> CO2 + 1-deoxy-D-xylulose5-phosphate | cytosol | 2.2.1.7 | cdf:CD630_12070 | -